output_orthofinder_from_HS (PaulineGHG/aucomana): pyridoxal 5'-phosphate salvage II (plants)
Organism: an organism or community that the file does not name
5 reactions and 3 genes.

1. pyridoxal kinase
   ATP + pyridoxine -> H+ + ADP + pyridoxine 5'-phosphate  (cytosol)
   Genes: (ECIAI1_2476) or (ECIAI1_1688)

2. pyridoxamine 5'-phosphate oxidase
   dioxygen + pyridoxine 5'-phosphate -> hydrogen peroxide + pyridoxal 5'-phosphate  (cytosol)
   Genes: ECIAI1_1690

3. pyridoxal kinase
   ATP + pyridoxamine -> H+ + ADP + pyridoxamine 5'-phosphate  (cytosol)
   Genes: (ECIAI1_2476) or (ECIAI1_1688)

4. pyridoxamine 5'-phosphate oxidase
   dioxygen + H2O + pyridoxamine 5'-phosphate -> ammonium + hydrogen peroxide + pyridoxal 5'-phosphate  (cytosol)
   Genes: ECIAI1_1690

5. pyridoxal kinase
   pyridoxal + ATP -> H+ + ADP + pyridoxal 5'-phosphate  (cytosol)
   Genes: (ECIAI1_2476) or (ECIAI1_1688)

Genes: ECIAI1_1690, ECIAI1_2476, ECIAI1_1688